# Cardiolipin Biosynthesis CL(i-13:0/a-25:0/i-14:0/i-21:0)[rac] (SMP0427644)

Organism: Mus musculus
Category: Metabolite Pathway / Metabolic

## Summary
Cardiolipin (CL) is an important component of the inner mitochondrial membrane where it constitutes about 20% of the total lipid composition. It is essential for the optimal function of numerous enzymes that are involved in mitochondrial energy metabolism (Wikipedia). Cardiolipin biosynthesis occurs mainly in the mitochondria, but there also exists an alternative synthesis route for CDP-diacylglycerol that takes place in the endoplasmic reticulum. This second route may supplement this pathway. All membrane-localized enzymes are coloured dark green in the image. First, dihydroxyacetone phosphate (or glycerone phosphate) from glycolysis is used by the cytosolic enzyme glycerol-3-phosphate dehydrogenase [NAD(+)] to synthesize sn-glycerol 3-phosphate. Second, the mitochondrial outer membrane enzyme glycerol-3-phosphate acyltransferase esterifies an acyl-group to the sn-1 position of sn-glycerol 3-phosphate to form 1-acyl-sn-glycerol 3-phosphate (lysophosphatidic acid or LPA). Third, the enzyme 1-acyl-sn-glycerol-3-phosphate acyltransferase converts LPA into phosphatidic acid (PA or 1,2-diacyl-sn-glycerol 3-phosphate) by esterifying an acyl-group to the sn-2 position of the glycerol backbone. PA is then transferred to the inner mitochondrial membrane to continue cardiolipin synthesis. Fourth, magnesium-dependent phosphatidate cytidylyltransferase catalyzes the conversion of PA into CDP-diacylglycerol. Fifth, CDP-diacylglycerol--glycerol-3-phosphate 3-phosphatidyltransferase synthesizes phosphatidylglycerophosphate (PGP). Sixth, phosphatidylglycerophosphatase and protein-tyrosine phosphatase dephosphorylates PGP to form phosphatidylglycerol (PG). Last, cardiolipin synthase catalyzes the synthesis of cardiolipin by transferring a phosphatidyl group from a second CDP-diacylglycerol to PG. It requires a divalent metal cation cofactor.

## References
PMID 3027100, PMID 3755721, PMID 3015943, PMID 1721057, PMID 16682971, PMID 16141072